HOT1A3_2OrMore_gapfill_model_SEED_model (wosnat/HOT1A3-model): Drug metabolism - other enzymes
Organism: an organism or community that the file does not name
9 reactions and 7 genes.
The model file names no subsystems; reactions are grouped by the subsystem or pathway that their identifiers have in BiGG, VMH, KEGG or MetaCyc, so a group may be only a fragment of its pathway.

- S-Adenosyl-L-methionine + 6-Thioinosine 5'-monophosphate ⇌ S-Adenosyl-homocysteine + H+ + 6-Methylthioinosine-5'-monophosphate in the cytosol_0. S adenosyl L methionine 6 thioinosine 5 monophosphate S methyltransferase (EC 2.1.1.67), encoded by ACZ81_RS06970.
- S-Adenosyl-L-methionine + Thiopurine ⇌ S-Adenosyl-homocysteine + H+ + Thiopurine S-methylether in the cytosol_0. S-Adenosyl-L-methionine:thiopurine S-methyltransferase (EC 2.1.1.67), encoded by ACZ81_RS06970.
- S-Adenosyl-L-methionine + 6-Thioguanosine monophosphate ⇌ S-Adenosyl-homocysteine + H+ + 6-Methylthioguanosine monophosphate in the cytosol_0. S adenosyl L methionine 6 thioguanosine monophosphate S methyltransferase (EC 2.1.1.67), encoded by ACZ81_RS06970.
- ATP + 5-Fluorouridine → ADP + 5-Fluorouridine monophosphate in the cytosol_0. ATP:5-fluorouridine 5'-phosphotransferase (EC 2.7.1.48), encoded by ACZ81_RS16760.
- H2O + NAD + 6-Thioinosine 5'-monophosphate ⇌ NADH + H+ + 6-Thioxanthine 5'-monophosphate in the cytosol_0. 6-thioinosine 5'-monophosphate:NAD+ oxidoreductase (EC 1.1.1.205), encoded by ACZ81_RS13430.
- H2O + ATP + L-Glutamine + 6-Thioxanthine 5'-monophosphate → PPi + AMP + L-Glutamate + 3 H+ + 6-Thioguanosine monophosphate in the cytosol_0. 6 thioxanthine 5 monophosphate L glutamine amido ligase AMP forming (EC 6.3.5.2), encoded by ACZ81_RS13425.
- ATP + Floxuridine → ADP + 5-Fluorodeoxyuridine monophosphate in the cytosol_0. ATP:5-fluorodeoxyuridine 5'-phosphotransferase (EC 2.7.1.21), encoded by ACZ81_RS13960.
- PRPP + 5-FU → PPi + 5-Fluorouridine monophosphate in the cytosol_0. 5 fluorouridine monophosphate diphosphate phospho alpha D ribosyl transferase (EC 2.4.2.10), encoded by ACZ81_RS19750.
- H2O + H+ + 5'-Deoxy-5-fluorocytidine ⇌ NH3 + Doxifluridine in the cytosol_0. 5'-deoxy-5-fluorocytidine aminohydrolase (EC 3.5.4.5), encoded by ACZ81_RS09645.